Lreu_refined (Lactobacillus_reuteri_MM41A_GEM), a genome-scale metabolic model of Limosilactobacillus reuteri: subsystems with one or two reactions
The model file names no subsystems; reactions are grouped by the subsystem or pathway that their identifiers have in BiGG, VMH, KEGG or MetaCyc, so a group may be only a fragment of its pathway.

Transport of unknown mechanism
1. 4 Aminobenzoate mitochondrial transport via diffusion
   4-Aminobenzoate [cytosol] <-> 4-Aminobenzoate [extracellular space]

Carbohydrate Metabolism
1. Acetolactate decarboxylase, EC 4.1.1.5
   (S)-2-Acetolactate + H+ -> R Acetoin + CO2  (cytosol)
   Genes: MBLCLPDI_00139 or MBLCLPDI_00139

Nucleotides and nucleic acids
1. Deoxycytidine kinase, EC 2.7.1.145, 2.7.1.74, 2.7.1.213
   ATP + Deoxycytidine <-> ADP + DCMP + H+  (cytosol)
   Genes: MBLCLPDI_01350
2. Deoxyinosine kinase
   ATP + Deoxyinosine -> ADP + DIMP  (cytosol)
   Genes: MBLCLPDI_01655 or MBLCLPDI_01425

Vitamins and Cofactor Biosynthesis
1. Adenosylcobinamide-phosphate synthase, EC 6.3.1.10
   adenosyl-cobyric acid + 1-Aminopropan-2-ol + ATP <-> Adenosyl cobinamide + ADP + H+ + Phosphate  (cytosol)
   Genes: MBLCLPDI_01877
2. Phosphopantothenate-cysteine ligase, EC 6.3.2.5
   D-4'-Phosphopantothenate + CTP + L-Cysteine -> N-((R)-4-Phosphopantothenoyl)-L-cysteine + CDP + H+ + Phosphate  (cytosol)
   Genes: MBLCLPDI_01306

Thiamine metabolism
1. 4-amino-5-hydroxymethyl-2-methylpyrimidine synthetase
   5-amino-1-(5-phospho-D-ribosyl)imidazole + H2O -> 4-Amino-5-hydroxymethyl-2-methylpyrimidine + Glycolaldehyde + 0.5 O2 + Phosphate  (cytosol)
   Genes: MBLCLPDI_00098 or MBLCLPDI_00098 or MBLCLPDI_00098
2. Thiamine diphosphokinase, EC 2.7.6.2
   ATP + Thiamin -> AMP + H+ + Thiamine diphosphate  (cytosol)
   Genes: MBLCLPDI_01298

IMP Biosynthesis
1. Phosphoribosylaminoimidazole carboxylase, EC 4.1.1.21
   5-amino-1-(5-phospho-D-ribosyl)imidazole + CO2 -> 5-amino-1-(5-phospho-D-ribosyl)imidazole-4-carboxylate + H+  (cytosol)
   Genes: MBLCLPDI_00140 or MBLCLPDI_01598 or MBLCLPDI_00141 or MBLCLPDI_00140

1 2 Propanediol Catabolism
1. alcohol dehydrogenase (propanol), EC 1.1.1.202, 1.1.1.1
   Nicotinamide adenine dinucleotide + 1-Propanol <-> H+ + Nicotinamide adenine dinucleotide - reduced + Propanal  (cytosol)
   Genes: MBLCLPDI_00032 or MBLCLPDI_01890

Peptidoglycan biosynthesis
1. N-acetylmuramoyl-L-alanine amidase, EC 3.5.1.28
   N-Acetyl-D-muramoyl-L-alanine + H2O -> N-Acetyl-D-muramoate + L-Alanine  (cytosol)
   Genes: MBLCLPDI_01515 or MBLCLPDI_01554

Propanoate metabolism
1. apolipoprotein N-acyl transferase
   Acetyl-CoA + H2O + 2,3,4,5-Tetrahydrodipicolinate <-> N-Acetyl-L-2-amino-6-oxopimelate + Coenzyme A  (cytosol)
   Genes: MBLCLPDI_00695

ATP-driven transport
1. L-arginine transport via ABC system, EC 3.6.3.21
   L-Arginine [extracellular space] + ATP [cytosol] + H2O [cytosol] -> ADP [cytosol] + L-Arginine [cytosol] + H+ [cytosol] + Phosphate [cytosol]
   Genes: MBLCLPDI_00815 or MBLCLPDI_00814

Biomass and maintenance functions
1. ATP maintenance requirement, EC 3.6.1.15, 3.6.1.3, 3.6.1.5, 3.6.1.8, 3.6.3.1, 3.6.3.10, 3.6.3.11, 3.6.3.12, 3.6.3.14, 3.6.3.15, 3.6.3.16, 3.6.3.17, 3.6.3.18, 3.6.3.19, 3.6.3.2, 3.6.3.20, 3.6.3.21, 3.6.3.22, 3.6.3.23, 3.6.3.24, 3.6.3.25, 3.6.3.26, 3.6.3.27, 3.6.3.28, 3.6.3.29, 3.6.3.3, 3.6.3.30, 3.6.3.31, 3.6.3.32, 3.6.3.33, 3.6.3.34, 3.6.3.35, 3.6.3.36, 3.6.3.37, 3.6.3.38, 3.6.3.39, 3.6.3.4, 3.6.3.40, 3.6.3.41, 3.6.3.42, 3.6.3.43, 3.6.3.44, 3.6.3.46, 3.6.3.47, 3.6.3.48, 3.6.3.49, 3.6.3.5, 3.6.3.50, 3.6.3.51, 3.6.3.52, 3.6.3.53, 3.6.3.54, 3.6.3.6, 3.6.3.7, 3.6.3.8, 3.6.3.9, 3.6.4.1, 3.6.4.10, 3.6.4.11, 3.6.4.12, 3.6.4.13, 3.6.4.2, 3.6.4.3, 3.6.4.4, 3.6.4.5, 3.6.4.6, 3.6.4.7, 3.6.4.8, 3.6.4.9
   ATP + H2O -> ADP + H+ + Phosphate  (cytosol)
   Genes: MBLCLPDI_00791 or MBLCLPDI_01300

Transport, Inner Membrane
1. Cellobiose transport via PEPPyr PTS
   Cellobiose [extracellular space] + Phosphoenolpyruvate [cytosol] -> 6-Phospho-beta-D-glucosyl-(1,4)-D-glucose [cytosol] + Pyruvate [cytosol]
   Genes: (((MBLCLPDI_01476 and check_rea_notes_for_genes_missing and check_rea_notes_for_genes_missing and MBLCLPDI_00252 and MBLCLPDI_00506) or (MBLCLPDI_01476 and MBLCLPDI_00506)) or ((MBLCLPDI_01475 and check_rea_notes_for_genes_missing and MBLCLPDI_01476) or (MBLCLPDI_00252 and check_rea_notes_for_genes_missing and check_rea_notes_for_genes_missing and MBLCLPDI_01475 and MBLCLPDI_01476))) or ((((check_rea_notes_for_genes_missing and check_rea_notes_for_genes_missing and check_rea_notes_for_genes_missing) or (check_rea_notes_for_genes_missing and check_rea_notes_for_genes_missing)) and MBLCLPDI_01476 and MBLCLPDI_00506) or (MBLCLPDI_01476 and MBLCLPDI_00506))

Folate biosynthesis
1. dihydroneopterin aldolase
   2-Amino-4-hydroxy-6-(D-erythro-1,2,3-trihydroxypropyl)-7,8-dihydropteridine -> 2 Amino 4 hydroxy 6 hydroxymethyl 7 8 dihydropteridine + Glycolaldehyde  (cytosol)
   Genes: MBLCLPDI_01416

Fatty Acid Metabolism
1. fatty-acyl-ACP hydrolase
   H2O + Octadecynoyl-ACP (n-C18:2ACP) <-> Acyl carrier protein + H+ + octadecynoate (n-C18:2)  (cytosol)
   Genes: MBLCLPDI_00364

Amino acids and related molecules
1. Formylmethionine deformylase, EC 3.5.1.31
   N Formyl L methionine + H2O -> Formate + L-Methionine  (cytosol)
   Genes: MBLCLPDI_01359 or MBLCLPDI_00712
2. ribosylhomocysteinase, EC 4.4.1.21
   H2O + S-Ribosyl-L-homocysteine -> L-Homocysteine + D-Ribose  (cytosol)
   Genes: MBLCLPDI_01744

Galactose metabolism
1. Galactose 1 phosphate uridylyltransferase, EC 2.7.7.10, 2.7.7.64
   Alpha-D-Galactose 1-phosphate + H+ + UTP <-> Diphosphate + UDPgalactose  (cytosol)
   Genes: MBLCLPDI_01932

Lipopolysaccharide Biosynthesis / Recycling
1. Galactosyltransferase I (LPS core synthesis)
   Glucosyl-inner core oligosaccharide lipid A + UDPglucose -> Galactosyl-glucosyl-inner core oligosaccharide lipid A + H+ + UDP  (cytosol)
   Genes: MBLCLPDI_01520
2. Galactofuranosyltransferase (LPS O16 antigen biosynthesis)
   Glucosyl-O-acetyl-rhamanosyl-N-acetylglucosamyl-undecaprenyl diphosphate + UDP-D-galacto-1,4-furanose -> Galactofuranosyl-glucosyl-O-acetyl-rhamanosyl-N-acetylglucosamyl-undecaprenyl diphosphate + H+ + UDP  (cytosol)
   Genes: MBLCLPDI_01519

Glutamate metabolism
1. Glutamine synthetase, EC 6.3.1.2
   ATP + L-Glutamate + Ammonium -> ADP + L-Glutamine + H+ + Phosphate  (cytosol)
   Genes: MBLCLPDI_01337
2. Glutaminase, EC 1.4.1.13, 1.4.7.1, 3.5.1.2, 3.5.1.38, 4.3.3.6, 6.3.4.2, 6.3.5.2, 6.3.5.4, 6.3.5.5
   L-Glutamine + H2O -> L-Glutamate + Ammonium  (cytosol)
   Genes: (MBLCLPDI_01389 or MBLCLPDI_01389) or (MBLCLPDI_01389 or check_rea_notes_for_genes_missing)

Putative Transporters
1. 4-aminobutyrate/glutamate antiport
   4-Aminobutanoate [cytosol] + L-Glutamate [extracellular space] <-> 4-Aminobutanoate [extracellular space] + L-Glutamate [cytosol]
   Genes: MBLCLPDI_01532

Glyoxylate Metabolism
1. glycerate kinase, EC 2.7.1.31
   ATP + (R)-Glycerate -> 3-Phospho-D-glycerate + ADP + H+  (cytosol)
   Genes: MBLCLPDI_00704

Histidine metabolism
1. histidine decarboxylase, EC 4.1.1.28, 4.1.1.22
   H+ + L-Histidine -> CO2 + Histamine  (cytosol)
   Genes: MBLCLPDI_01992
2. Phosphoribosylpyrophosphate synthetase, EC 2.7.6.1
   ATP + Alpha-D-Ribose 5-phosphate <-> AMP + H+ + 5-Phospho-alpha-D-ribose 1-diphosphate  (cytosol)
   Genes: (MBLCLPDI_00239 or MBLCLPDI_00239) or (MBLCLPDI_00239 or MBLCLPDI_00691)

Cholesterol metabolism
1. Hydroxymethylglutaryl CoA synthase, EC 2.3.3.10
   Coenzyme A + H+ + Hydroxymethylglutaryl CoA <-> Acetoacetyl-CoA + Acetyl-CoA + H2O  (cytosol)
   Genes: MBLCLPDI_00761

Starch and sucrose metabolism
1. alpha-glucosidase, EC 3.2.1.20
   H2O + Maltose -> 2 D-Glucose  (cytosol)
   Genes: MBLCLPDI_01142
2. Maltose phosphorylase, EC 2.4.1.8
   Maltose + Phosphate <-> Beta D Glucose 1 phosphate + D-Glucose  (cytosol)
   Genes: ((MBLCLPDI_00059 or MBLCLPDI_00059) or (MBLCLPDI_00059 or MBLCLPDI_02093)) or (MBLCLPDI_00059 or MBLCLPDI_00059 or MBLCLPDI_00059 or MBLCLPDI_00059)

Nicotinate and nicotinamide metabolism
1. NAPRTase (rev), EC 2.4.2.11
   H+ + Nicotinate + 5-Phospho-alpha-D-ribose 1-diphosphate -> Nicotinate D-ribonucleotide + Diphosphate  (cytosol)
   Genes: MBLCLPDI_00168 or MBLCLPDI_00310

Carbohydrates and related molecules
1. B phosphoglucomutase, EC 5.4.2.6
   Beta D glucose 6 phosphate <-> Beta D Glucose 1 phosphate  (cytosol)
   Genes: MBLCLPDI_00060 or MBLCLPDI_00060

Tyrosine, Tryptophan, and Phenylalanine Metabolism
1. Phenylalanine transaminase, EC 2.6.1.58, 2.6.1.42, 2.6.1.5, 2.6.1.9, 2.6.1.1, 2.6.1.57
   2-Oxoglutarate + L-Phenylalanine <-> L-Glutamate + Phenylpyruvate  (cytosol)
   Genes: ((MBLCLPDI_01879 or (MBLCLPDI_00832 or MBLCLPDI_00832)) or MBLCLPDI_00378) or (MBLCLPDI_00048 or MBLCLPDI_00048 or MBLCLPDI_00699)
2. Tyrosine transaminase, EC 2.6.1.9, 2.6.1.57, 2.6.1.5, 2.6.1.1
   2-Oxoglutarate + L-Tyrosine <-> 3-(4-Hydroxyphenyl)pyruvate + L-Glutamate  (cytosol)
   Genes: ((MBLCLPDI_01879 or (MBLCLPDI_00832 or MBLCLPDI_00832)) or MBLCLPDI_00378) or (MBLCLPDI_00048 or MBLCLPDI_00048 or MBLCLPDI_00699)

Transport, Outer Membrane Porin
1. Sucrose transport via permease
   Sucrose [extracellular space] <-> Sucrose [cytosol]
   Genes: MBLCLPDI_01702

Tryptophan metabolism
1. Tryptophan transaminase, EC 2.6.1.27
   2-Oxoglutarate + L-Tryptophan <-> L-Glutamate + Indolepyruvate  (cytosol)
   Genes: MBLCLPDI_00832 or (MBLCLPDI_00048 or MBLCLPDI_00048)